Fructose and mannose metabolism in Staphylococcus aureus subsp aureus CIG1605
Subsystem of AGORA2 Staphylococcus aureus subsp aureus CIG1605, a genome-scale metabolic model of Staphylococcus aureus subsp aureus CIG1605, version 2.01. It holds 6 reactions and 6 genes.

- D-Fructose 1-phosphate <=> Dihydroxyacetone phosphate + D-Glyceraldehyde in the cytosol. D-Fructose 1-Phosphate D-Glyceraldehyde-3-Phosphate-Lyase (EC 4.1.2.13), encoded by DH35_RS18150.
- ATP + D-Mannose => ADP + H+ + D-Mannose 6-phosphate in the cytosol. Hexokinase (D-Mannose:ATP) (EC 2.7.1.1, 2.7.1.7), no gene assigned.
- D-Mannose 6-phosphate <=> D-Fructose 6-phosphate in the cytosol. Mannose-6-Phosphate Isomerase (EC 5.3.1.8), encoded by DH35_RS06790 or DH35_RS18240.
- D-Mannitol 1-phosphate + NAD+ <=> D-Fructose 6-phosphate + H+ + NADH in the cytosol. mannitol-1-phosphate 5-dehydrogenase (EC 1.1.1.17), encoded by DH35_RS18295.
- D-Mannose 1-phosphate <=> D-Mannose 6-phosphate in the cytosol. Phosphomannomutase (EC 5.4.2.8), encoded by DH35_RS06090.
- ATP + D-Fructose => ADP + D-Fructose 6-phosphate + H+ in the cytosol. Hexokinase (D-Fructose:ATP) (EC 2.7.1.1, 2.7.1.4), encoded by DH35_RS17685.